Terpenoid backbone biosynthesis in Lactobacillus acetotolerans
Subsystem of Lactobacillus acetotolerans strain UBA4886 (Tjmoutinho/Lactobacillus), a genome-scale metabolic model of Lactobacillus acetotolerans. It holds 9 reactions and 7 genes.
The model file names no subsystems; reactions are grouped by the subsystem or pathway that their identifiers have in BiGG, VMH, KEGG or MetaCyc, so a group may be only a fragment of its pathway.

1. ATP:(R)-mevalonate 5-phosphotransferase (rxn01607_c), EC 2.7.1.36
   ATP + Mevalonic acid ⇌ ADP + H+ + 5-phosphomevalonate  (cytosol)
   Genes: 1600_._16_._peg_._513

2. ATP:(R)-5-phosphomevalonate phosphotransferase (rxn02322_c), EC 2.7.4.2
   ATP + H+ + 5-phosphomevalonate ⇌ ADP + 5-diphosphomevalonate  (cytosol)
   Genes: 1600_._16_._peg_._576

3. ATP:(R)-5-diphosphomevalonate carboxy-lyase (adding ATP; isopentenyl-diphosphate-forming) (rxn00829_c), EC 4.1.1.33
   ATP + 5-diphosphomevalonate → ADP + Phosphate + CO2 + Isopentenyldiphosphate  (cytosol)
   Genes: 1600_._16_._peg_._575

4. Isopentenyl-diphosphate delta3-delta2-isomerase (rxn00830_c), EC 5.3.3.2
   Isopentenyldiphosphate ⇌ DMAPP  (cytosol)
   Genes: 1600_._16_._peg_._577

5. Dimethylallyl-diphosphate:isopentenyl-diphosphate (rxn01213_c), EC 2.5.1.1
   Isopentenyldiphosphate + DMAPP → PPi + H+ + Geranyldiphosphate  (cytosol)
   Genes: 1600_._16_._peg_._1118

6. Geranyl-diphosphate:isopentenyl-diphosphate geranyltrans-transferase (rxn01466_c), EC 2.5.1.10
   Isopentenyldiphosphate + Geranyldiphosphate → PPi + H+ + Farnesyldiphosphate  (cytosol)
   Genes: 1600_._16_._peg_._1118 or 1600_._16_._peg_._1118

7. Undecaprenyl diphosphate synthase (rxn09345_c), EC 2.5.1.31
   8 Isopentenyldiphosphate + Farnesyldiphosphate ⇌ 8 PPi + 8 H+ + Bactoprenyl diphosphate  (cytosol)
   Genes: 1600_._16_._peg_._427

8. (2E,6E)-farnesyl-diphosphate:isopentenyl-diphosphate farnesyltranstransferase (adding 3 isopentenyl units) (rxn13477_c), EC 2.5.1.83
   3 Isopentenyldiphosphate + Farnesyldiphosphate → 3 PPi + 3 H+ + all-trans-Hexaprenyl diphosphate  (cytosol)

9. (R)-Mevalonate:NAD+ oxidoreductase (CoA-acetylating) (rxn01500_c), EC 1.1.1.88
   2 NAD + CoA + Mevalonic acid ⇌ 2 NADH + 2 H+ + HMG-CoA  (cytosol)
   Genes: 1600_._16_._peg_._192

Genes: 1600_._16_._peg_._577, 1600_._16_._peg_._575, 1600_._16_._peg_._513, 1600_._16_._peg_._192, 1600_._16_._peg_._1118, 1600_._16_._peg_._576, 1600_._16_._peg_._427